Cardiolipin Biosynthesis CL(12:0/14:0/18:1(11Z)/26:1(11Z)) (PW006282)

Organism: Saccharomyces cerevisiae S288C
Source: YMDB

Proteins
Probable 1-acyl-sn-glycerol-3-phosphate acyltransferase (SLC1, YDL052C, P33333); Glycerol-3-phosphate O-acyltransferase 1 (GPT1, YBL011W, P32784); Glycerol-3-phosphate O-acyltransferase 2 (GPT2, YKR067W, P36148); Lysophospholipid acyltransferase (ALE1, YOR175C, Q08548); CDP-diacylglycerol--glycerol-3-phosphate 3-phosphatidyltransferase (PGS1, YCL004W, P25578); Phosphatidate cytidylyltransferase (CDS1, YBR029C, P38221); Cardiolipin synthase (CRD1, YDL142C, Q07560); Lipase 5 (TGL5, YOR081C, Q12043); Lipase 4 (TGL4, YKR089C, P36165); Phosphatidylglycerophosphatase GEP4, mitochondrial (GEP4, YHR100C, P38812); Taz1p (N1NWI7); Cld1p (N1P9W4); Mitochondrial distribution and morphology protein 35 (MDM35, YKL053C-A, O60200); Mitochondrial distribution and morphology protein 10 (MDM10, YAL010C, P18409); Maintenance of mitochondrial morphology protein 1 (MMM1, YLL006W, P41800); Mitochondrial distribution and morphology protein 34 (MDM34, YGL219C, P53083); Phosphatidate cytidylyltransferase, mitochondrial (TAM41, YGR046W, P53230); Protein UPS1, mitochondrial (UPS1, YLR193C, Q05776); Lysophosphatidic acid:oleoyl-CoA acyltransferase 1 (LOA1, YPR139C, Q06508); Mitochondrial distribution and morphology protein 12 (MDM12, YOL009C, Q92328)

Metabolites
Coenzyme A; Glycerol 3-phosphate; Pyrophosphate; LPA(16:0/0:0); Cytidine triphosphate; Palmityl-CoA; Dihydroxyacetone phosphate; Cytidine monophosphate; NADPH; NADP; hexadec-2-enoyl-CoA; palmitoyl-CoA; hydron; water; phosphate; PA(16:0/16:1(9Z)); CL(12:0/14:0/18:1(11Z)/26:1(11Z)); 1-MLCL(0:0/16:0/16:0/16:0); 2-MLCL(16:0/16:0/16:0/0:0); CDP-DG(12:0/14:0); CDP-DG(18:1(11Z)/26:1(11Z)); PA(12:0/14:0); PGP(16:0/16:0); PG(16:0/16:0); Glycerone phosphate

Reactions of these enzymes among the pathway's metabolites
1. PA(12:0/14:0) + Hydrogen Ion + Cytidine triphosphate => Pyrophosphate + CDP-DG(12:0/14:0); enzyme: Phosphatidate cytidylyltransferase (CDS1), Phosphatidate cytidylyltransferase, mitochondrial (TAM41)
2. CDP-DG(12:0/14:0) + Glycerol 3-phosphate => PGP(16:0/16:0) + Hydrogen Ion + Cytidine monophosphate; enzyme: CDP-diacylglycerol--glycerol-3-phosphate 3-phosphatidyltransferase (PGS1)
3. PGP(16:0/16:0) + water => phosphate + PG(16:0/16:0); enzyme: Phosphatidylglycerophosphatase GEP4, mitochondrial (GEP4)
4. PG(16:0/16:0) + CDP-DG(18:1(11Z)/26:1(11Z)) => Cytidine monophosphate + Hydrogen Ion + CL(12:0/14:0/18:1(11Z)/26:1(11Z)); enzyme: Cardiolipin synthase (CRD1)
5. CL(12:0/14:0/18:1(11Z)/26:1(11Z)) => 1-MLCL(0:0/16:0/16:0/16:0); enzyme: Cld1p (N1P9W4)
6. 2-MLCL(16:0/16:0/16:0/0:0) => CL(12:0/14:0/18:1(11Z)/26:1(11Z)); enzyme: Taz1p (N1NWI7)